One subsystem of AGORA2 Mycobacterium abscessus 5S 1212, a genome-scale metabolic model of Mycobacterium abscessus 5S 1212, version 2.01: 5 reactions and 7 genes.
Reactions are grouped by the subsystem they have in other AGORA2 strains.

1. UTP-Glucose-1-Phosphate Uridylyltransferase, EC 2.7.7.9
   D-Glucose 1-phosphate + H+ + UTP <-> Diphosphate + UDPglucose  (cytoplasm)
   Genes: HJ86_RS23005

2. UDPglucose 4-Epimerase, EC 5.1.3.2
   UDPglucose <-> UDP-D-galactose(2-)  (cytoplasm)
   Genes: HJ86_RS00860 or HJ86_RS10445 or HJ86_RS21825

3. Galactose-1-Phosphate Uridylyltransferase, EC 2.7.7.10, 2.7.7.64
   D-galactopyranose 1-phosphate + H+ + UTP <-> Diphosphate + UDP-D-galactose(2-)  (cytoplasm)
   Genes: HJ86_RS07525

4. b-galactosidase, EC 3.2.1.23
   H2O + Lactose -> D-Galactose + D-glucose  (cytoplasm)
   Genes: HJ86_RS15110

5. Galactokinase, EC 2.7.1.6
   ATP + D-Galactose -> ADP + D-galactopyranose 1-phosphate + H+  (cytoplasm)
   Genes: HJ86_RS07520

Genes: HJ86_RS07520, HJ86_RS07525, HJ86_RS23005, HJ86_RS15110, HJ86_RS00860, HJ86_RS10445, HJ86_RS21825

Subsystem: Galactose metabolism